Salmonella_SEED_model (hariszaf/Salmonella-infantis-GEM): Glycerolipid metabolism
Organism: an organism or community that the file does not name
4 reactions and 7 genes.
The model file names no subsystems; reactions are grouped by the subsystem or pathway that their identifiers have in BiGG, VMH, KEGG or MetaCyc, so a group may be only a fragment of its pathway.

reaction | equation | compartment | EC | gene rule | PMID
glycerol NAD plus 2 oxidoreductase | NAD + Glycerol <-> NADH + H+ + Glycerone | cytosol_0 | 1.1.1.6 | (fig|6666666.963724.peg.985 or fig|6666666.963724.peg.3398) or (fig|6666666.963724.peg.985 or fig|6666666.963724.peg.3398) | -
ATP:glycerol 3-phosphotransferase | ATP + Glycerol <-> ADP + H+ + Glycerol-3-phosphate | cytosol_0 | 2.7.1.30 | fig|6666666.963724.peg.3373 | -
Glycerol:NAD+ oxidoreductase | NAD + Glycerol <-> NADH + H+ + D-Glyceraldehyde | cytosol_0 | 1.1.1.-, 1.1.1.1, 1.1.1.21 | fig|6666666.963724.peg.4147 or fig|6666666.963724.peg.2591 or fig|6666666.963724.peg.4372 | -
D-Glyceraldehyde:NAD+ oxidoreductase | H2O + NAD + D-Glyceraldehyde -> NADH + 2 H+ + Glycerate | cytosol_0 | 1.2.1.3 | fig|6666666.963724.peg.1641 | -